Alanine and aspartate metabolism in Enterococcus faecalis HIP11704
Subsystem of AGORA2 Enterococcus faecalis HIP11704, a genome-scale metabolic model of Enterococcus faecalis HIP11704, version 2.01. It holds 8 reactions and 9 genes.

reaction | equation | compartment | EC | gene rule | PMID
ARGSL: Argininosuccinate Lyase | N(omega)-(L-Arginino)succinate <=> L-arginine + Fumarate | cytosol | 4.3.2.1 | 565646.5.1144_25.peg | -
NACASPAH: N-Acetyl-L-Aspartate Amidohydrolase | N-acetyl-L-aspartate(2-) + Water => Acetate + L-aspartate | cytosol | 3.5.1.15 | EFHG_RS08815 | -
ASP4DC: L-aspartate 4-carboxy-lyase (L-alanine-forming) | L-aspartate + proton <=> L-alanine + Carbon dioxide | cytosol | 4.1.1.12 | 565646.5.71.peg | -
AGTi: Alanine glyoxylate aminotransferase (irreversible) | L-alanine + glyoxylate => Glycine + Pyruvate | cytosol | 2.6.1.44 | EFHG_RS07915 and EFHG_RS07915 | -
ALAR: Alanine Racemase | L-alanine <=> D-alanine | cytosol | 5.1.1.1 | 565646.5.2074.peg | -
ALAALA: D-alanine--D-alanine ligase (EC 6.3.2.4) | 2 D-alanine + ATP => ADP + D-Alanyl-D-alanine + proton + hydrogenphosphate | cytosol | 6.3.2.4 | - | -
ASPTA: Aspartate Transaminase | 2-Oxoglutarate + L-aspartate <=> L-glutamate + Oxaloacetate | cytosol | 2.6.1.1 | 565646.5.1154.peg or 565646.5.1559.peg or 565646.5.2033.peg | -
r0127: L-Asparagine Amidohydrolase / Cyanoamino Acid Metabolism / Nitrogen Metabolism Ec:3.5.1.1 Ec:3.5.1.38 | L-asparagine + Water => L-aspartate + Ammonium | cytosol | 3.5.1.38 | 565646.5.2548_15.peg | -